2702.475 (emmamglass/bacterialvaginosis_interactions): genome-scale metabolic model of Gardnerella vaginalis
File 2702.475.sbml in the GitHub repository emmamglass/bacterialvaginosis_interactions.

The model has 722 reactions, 767 metabolites and 379 genes. Metabolites by compartment: cytosol 696, extracellular 71.
The model file names no subsystems; reactions are grouped by the subsystem or pathway that their identifiers have in BiGG, VMH, KEGG or MetaCyc, so a group may be only a fragment of its pathway.

Subsystems (reactions, genes):
- Reactions with no subsystem: 92, 41
- Exchange and demand reactions: 72, 0
- Purine metabolism: 63, 56
- Transport: 62, 0
- Fatty acid biosynthesis: 34, 6
- Pyrimidine metabolism: 33, 35
- Cysteine and methionine metabolism: 20, 20
- Phenylalanine, tyrosine and tryptophan biosynthesis: 16, 14
- Glycolysis / Gluconeogenesis: 15, 20
- One carbon pool by folate: 14, 9
- Pentose phosphate pathway: 13, 17
- Alanine, aspartate and glutamate metabolism: 12, 17
- Glycine, serine and threonine metabolism: 12, 13
- Nicotinate and nicotinamide metabolism: 12, 14
- Arginine and proline metabolism: 12, 10
- Folate biosynthesis: 11, 7
- Porphyrin and chlorophyll metabolism: 10, 11
- Terpenoid backbone biosynthesis: 9, 6
- Pantothenate and CoA biosynthesis: 9, 6
- Starch and sucrose metabolism: 9, 16
- Phenylalanine metabolism: 8, 11
- Amino sugar and nucleotide sugar metabolism: 8, 6
- Glycerophospholipid metabolism: 8, 7
- Peptidoglycan biosynthesis: 8, 6
- Thiamine metabolism: 7, 5
- Drug metabolism - other enzymes: 6, 5
- Tyrosine metabolism: 5, 4
- Pyruvate metabolism: 4, 4
- Fructose and mannose metabolism: 4, 4
- Propanoate metabolism: 4, 4
- Galactose metabolism: 4, 6
- Selenocompound metabolism: 4, 11
- Glycerolipid metabolism: 4, 6
- Lysine biosynthesis: 4, 6
- Aminobenzoate degradation: 4, 4
- Valine, leucine and isoleucine degradation: 4, 3
- Riboflavin metabolism: 4, 3
- Carbon fixation in photosynthetic organisms: 3, 3
- Methane metabolism: 3, 3
- Taurine and hypotaurine metabolism: 3, 2
- Cyanoamino acid metabolism: 3, 2
- Sphingolipid metabolism: 3, 2
- Glutathione metabolism: 3, 2
- Citrate cycle (TCA cycle): 3, 4
- D-Glutamine and D-glutamate metabolism: 3, 4
- Valine, leucine and isoleucine biosynthesis: 3, 3
- Vitamin B6 metabolism: 3, 2
- Streptomycin biosynthesis: 3, 3
- Glyoxylate and dicarboxylate metabolism: 2, 3
- D-Alanine metabolism: 2, 4
- Aminoacyl-tRNA biosynthesis: 2, 4
- Nitrogen metabolism: 2, 4
- Chloroalkane and chloroalkene degradation: 2, 2
- Ubiquinone and other terpenoid-quinone biosynthesis: 2, 3
- Biotin metabolism: 2, 2
- Naphthalene degradation: 2, 1
- Fatty Acid Degradation: 2, 2
- Butanoate metabolism: 2, 2
- molybdenum cofactor biosynthesis: 2, 3
- Inositol phosphate metabolism: 2, 1
- Sulfur metabolism: 2, 1
- Carotenoid biosynthesis: 2, 0
- glycogen degradation I: 2, 0
- archaetidylserine and archaetidylethanolamine biosynthesis: 2, 0
- pyoverdine I biosynthesis: 2, 0
- hypotaurine degradation: 2, 0
- Ascorbate and aldarate metabolism: 1, 4
- Limonene and pinene degradation: 1, 1
- Caprolactam degradation: 1, 1
- Phenylpropanoid biosynthesis: 1, 2
- Styrene degradation: 1, 2
- Tryptophan metabolism: 1, 2
- lactose degradation II: 1, 1
- enterobacterial common antigen biosynthesis: 1, 1
- Synthesis and degradation of ketone bodies: 1, 1
- N-Glycan biosynthesis: 1, 2
- ribose phosphorylation: 1, 1
- Fatty acid elongation: 1, 1
- cyanate degradation: 1, 1
- superpathway of seleno-compound metabolism: 1, 2
- Biosynthesis of ansamycins: 1, 1
- Pentose and glucuronate interconversions: 1, 1
- Chlorocyclohexane and chlorobenzene degradation: 1, 1
- Butirosin and neomycin biosynthesis: 1, 1
- Glycosphingolipid biosynthesis - ganglio series: 1, 1
- Histidine metabolism: 1, 1
- Steroid hormone biosynthesis: 1, 1
- glycerol degradation V: 1, 1
- superpathway of phospholipid biosynthesis I (bacteria): 1, 0
- superpathway of ergosterol biosynthesis I: 1, 0
- assimilatory sulfate reduction II: 1, 0
- poly(ribitol phosphate) wall teichoic acid biosynthesis I (B. subtilis): 1, 0
- pyruvate to cytochrome bo oxidase electron transfer: 1, 0
- L-proline biosynthesis II (from arginine): 1, 0
- indole-3-acetate degradation: 1, 0
- fructoselysine and psicoselysine degradation: 1, 0
- L-methionine biosynthesis IV (archaea): 1, 0
- iron reduction and absorption: 1, 0
- hydrogen production I: 1, 0

Biomass reaction Biomass Reaction: 0.4 Protein biosynthesis + 0.15 RNA transcription + 0.05 DNA replication + 0.05 Lipid + 0.2 Cell Wall polymer + 0.2 Cofactor Pool + 20 H2O + 20 ATP => Biomass + 20 ADP + 20 Phosphate